Pentose phosphate pathway in Staphylococcus aureus subsp aureus 21331
Subsystem of AGORA2 Staphylococcus aureus subsp aureus 21331, a genome-scale metabolic model of Staphylococcus aureus subsp aureus 21331, version 2.01. It holds 20 reactions and 19 genes.

- ATP + 2-deoxy-D-ribose => 2-deoxy-D-ribose 5-phosphate(2-) + ADP + H+ in the cytosol. Deoxyribokinase (EC 2.7.1.15), encoded by SA21331_RS15185.
- 2-deoxy-D-ribose 5-phosphate(2-) <=> Acetaldehyde + Glyceraldehyde 3-phosphate in the cytosol. 2-Deoxy-D-ribose-5-phosphate acetaldehyde-lyase (EC 4.1.2.4), encoded by SA21331_RS13405 or SA21331_RS12075.
- Glyceraldehyde 3-phosphate + Sedoheptulose 7-phosphate <=> D-Erythrose 4-phosphate + D-Fructose 6-phosphate in the cytosol. Transaldolase (EC 2.2.1.2), encoded by 904766.3.757_41.peg.
- Sedoheptulose 1,7-bisphosphate <=> Dihydroxyacetone phosphate + D-Erythrose 4-phosphate in the cytosol. Sedoheptulose 1,7-bisphosphate D-glyceraldehyde-3-phosphate-lyase (EC 4.1.2.13), encoded by SA21331_RS13470 or SA21331_RS16110.
- D-Erythrose 4-phosphate + D-xylulose 5-phosphate(2-) <=> D-Fructose 6-phosphate + Glyceraldehyde 3-phosphate in the cytosol. Transketolase (EC 2.2.1.1), encoded by 904766.3.1084_42.peg.
- alpha-D-Ribose 5-phosphate + D-xylulose 5-phosphate(2-) <=> Glyceraldehyde 3-phosphate + Sedoheptulose 7-phosphate in the cytosol. Transketolase (EC 2.2.1.1), encoded by 904766.3.1084_42.peg.
- ATP + Sedoheptulose 7-phosphate => ADP + H+ + Sedoheptulose 1,7-bisphosphate in the cytosol. ATPSedoheptulose 7-phosphate 1-phosphotransferase (EC 2.7.1.11), encoded by SA21331_RS07295.
- 2-Deoxy-D-ribose 1-phosphate <=> 2-deoxy-D-ribose 5-phosphate(2-) in the cytosol. 2-Deoxy-D-Ribose 1-Phosphate 1, 5-Phosphomutase Ec:5.4.2.7, encoded by SA21331_RS12070.
- D-Glucose 6-phosphate + NADP+ => 6-phospho-D-glucono-1,5-lactone + H+ + NADPH in the cytosol. glucose 6-phosphate dehydrogenase, encoded by SA21331_RS06405.
- 6-phospho-D-glucono-1,5-lactone + H2O => 6-Phospho-D-gluconate + H+ in the cytosol. 6-Phosphogluconolactonase (EC 3.1.1.31), encoded by 904766.3.1991_32.peg.
- 6-Phospho-D-gluconate + NADP+ => CO2 + NADPH + D-ribulose 5-phosphate(2-) in the cytosol. Phosphogluconate Dehydrogenase (EC 1.1.1.351, 1.1.1.44), encoded by 904766.3.502_18.peg.
- D-ribulose 5-phosphate(2-) <=> D-xylulose 5-phosphate(2-) in the cytosol. Ribulose 5-Phosphate 3-Epimerase (EC 5.1.3.1), encoded by SA21331_RS05345.
- alpha-D-Ribose 5-phosphate <=> D-ribulose 5-phosphate(2-) in the cytosol. Ribose-5-Phosphate Isomerase (EC 5.3.1.6), encoded by SA21331_RS11365.
- ATP + D-gluconate => 6-Phospho-D-gluconate + ADP + H+ in the cytosol. gluconokinase (EC 2.7.1.12), encoded by SA21331_RS15630.
- alpha-D-Ribose 1-phosphate <=> alpha-D-Ribose 5-phosphate in the cytosol. Phosphopentomutase (EC 5.4.2.-, 5.4.2.2, 5.4.2.7), encoded by SA21331_RS12070.
- ATP + alpha-D-Ribose 5-phosphate <=> AMP + H+ + 5-Phospho-alpha-D-ribose 1-diphosphate in the cytosol. Phosphoribosylpyrophosphate Synthetase (EC 2.7.6.1), encoded by SA21331_RS10065.
- ATP + D-ribose => ADP + H+ + alpha-D-Ribose 5-phosphate in the cytosol. Ribokinase (EC 2.7.1.15), encoded by SA21331_RS15185.
- ATP + D-ribulose => ADP + H+ + D-ribulose 5-phosphate(2-) in the cytosol. D-Ribulokinase (EC 2.7.1.47), encoded by SA21331_RS09760.
- ATP + L-Ribulose => ADP + H+ + L-Ribulose 5-phosphate in the cytosol. L-ribulokinase (L-ribulose) (EC 2.7.1.16), encoded by SA21331_RS09760.
- NAD+ + xylitol <=> H+ + NADH + D-xylulose in the cytosol. Xylitol Dehydrogenase (D-Xyulose-Forming) (EC 1.1.1.9), encoded by SA21331_RS15250 or SA21331_RS11545.